Stanieria-Cyanosphaera (paromita98/RECONSTRUCTION-OF-GENOME-SCALE-METABOLIC-MODEL): L-threonine degradation II
Organism: Stanieria cyanosphaera
3 reactions and 2 genes.

reaction | equation | compartment | EC | gene rule | PMID
rxn00273_c0: Acetyl-CoA:glycine C-acetyltransferase | Acetyl-CoA + Glycine ⇌ CoA + 2-Amino-acetoacetate | cytosol | 2.3.1.29 | NC_019748_1_1406419_1405295 or NC_019748_1_4781101_4782246 | -
rxn00274_c0: Acetyl-CoA:glycine C-acetyltransferase | Acetyl-CoA + Glycine ⇌ CoA + L-2-Amino-acetoacetate | cytosol | 2.3.1.29 | NC_019748_1_1406419_1405295 or NC_019748_1_4781101_4782246 | -
rxn01068_c0: L-Threonine:NAD+ oxidoreductase | NAD + L-Threonine → H+ + NADH + L-2-Amino-acetoacetate | cytosol | 1.1.1.103 | - | -